One subsystem of iCN718 strain model 470.3044, a genome-scale metabolic model of Acinetobacter baumannii strain 470.3044: 4 reactions and 16 genes.

1. Acetyl-CoA carboxylase, EC 6.4.1.2
   Acetyl-CoA + ATP C10H12N5O13P3 + Bicarbonate => ADP C10H12N5O10P2 + H+ + Malonyl CoA C24H33N7O19P3S + Phosphate  (cytosol)
   Genes: (ABAYE0614 or ABAYE1537 or ABAYE1538 or ABAYE3153) and (ABAYE1537 or ABAYE2291 or ABAYE2438)

2. Malonyl-CoA-ACP transacylase, EC 2.3.1.-, 2.3.1.0, 2.3.1.39
   Acyl carrier protein + Malonyl CoA C24H33N7O19P3S => CoA + Malonyl-[acyl-carrier protein]  (cytosol)
   Genes: ABAYE2227 or ABAYE2993

3. Acetyl-CoA ACP transacylase, EC 2.3.1.-, 2.3.1.179, 2.3.1.180
   Acyl carrier protein + Acetyl-CoA => Acetyl-ACP + CoA  (cytosol)
   Genes: ABAYE2562

4. PPACO
   Acyl carrier protein + Propanoyl-CoA => CoA + Propanoyl-ACP  (cytosol)
   Genes: ABAYE1514 or ABAYE1706 or ABAYE2246 or (ABAYE2992 and ABAYE3250 and ABAYE2951 and ABAYE2562 and ABAYE1586)

Genes: ABAYE0614, ABAYE1537, ABAYE1538, ABAYE3153, ABAYE2291, ABAYE2438, ABAYE2227, ABAYE2993, ABAYE2562, ABAYE1514, ABAYE1706, ABAYE2246, ABAYE2992, ABAYE3250, ABAYE2951, ABAYE1586

Subsystem: Fatty acid biosynthesis